KBase model GCF_000145615.1: One carbon pool by folate
Organism: Thermoanaerobacterium thermosaccharolyticum DSM 571
8 reactions and 5 genes.
The model file names no subsystems; reactions are grouped by the subsystem or pathway that their identifiers have in BiGG, VMH, KEGG or MetaCyc, so a group may be only a fragment of its pathway.

1. 5-methyltetrahydrofolate:NADP+ oxidoreductase (rxn00910_c0), EC 1.5.1.20
   NADP + 5-Methyltetrahydrofolate <=> NADPH + H+ + 5-10-Methylenetetrahydrofolate  (cytosol)
   Genes: TTHE_RS04230

2. 5,10-methylenetetrahydrofolate:NADP+ oxidoreductase (rxn00907_c0), EC 1.5.1.5
   NADP + 5-10-Methylenetetrahydrofolate <=> NADPH + 5-10-Methenyltetrahydrofolate  (cytosol)
   Genes: TTHE_RS06500

3. 5,10-Methenyltetrahydrofolate 5-hydrolase(decyclizing) (rxn01211_c0), EC 3.5.4.9
   H2O + 5-10-Methenyltetrahydrofolate <=> H+ + 10-Formyltetrahydrofolate  (cytosol)
   Genes: TTHE_RS01815 or TTHE_RS06500

4. Formate:tetrahydrofolate ligase (ADP-forming) (rxn00690_c0), EC 6.3.4.3
   ATP + Formate + Tetrahydrofolate <=> ADP + Phosphate + 10-Formyltetrahydrofolate  (cytosol)
   Genes: TTHE_RS01815

5. 5-Formiminotetrahydrofolate ammonia-lyase (cyclizing) (rxn01654_c0), EC 4.3.1.4
   NH3 + 5-10-Methenyltetrahydrofolate => 2 H+ + 5-Formiminotetrahydrofolate  (cytosol)
   Genes: TTHE_RS11180

6. 5-methyltetrahydrofolate:NAD+ oxidoreductase (rxn04954_c0), EC 1.5.1.20
   NAD + 5-Methyltetrahydrofolate <=> NADH + H+ + 5-10-Methylenetetrahydrofolate  (cytosol)
   Genes: TTHE_RS04230

7. 5,6,7,8-Tetrahydrofolate:NADP+ oxidoreductase (rxn00686_c0), EC 1.5.1.3
   NADP + Tetrahydrofolate <=> NADPH + H+ + Dihydrofolate  (cytosol)
   Genes: TTHE_RS01820

8. Dihydrofolate:NADP+ oxidoreductase (rxn01602_c0), EC 1.5.1.3
   NADP + Dihydrofolate <=> NADPH + H+ + Folate  (cytosol)
   Genes: TTHE_RS01820